Cardiolipin Biosynthesis CL(14:1(9Z)/15:1(11Z)/18:1(11Z)/25:0) (SMP0010028, PW010886)

Organism: Saccharomyces cerevisiae
Category: Metabolite Pathway / Metabolic

Description:
The biosynthesis of cardiolipin (CL) begins in the endoplasmic reticulum. Glycerone phosphate interacts with an NADPH resulting in the release of NADP and glycerol 3-phosphate. Glycerol 3-phosphate reacts with glycerol-3-phosphate O-acyltransferase resulting in the release of 1-acyl-sn-glycerol 3-phosphate (lysophosphatidic acid or LysoPA). The resulting compound reacts with an acyl-CoA via lysophosphatidate acyltransferase, resulting in the release of a phosphatidic acid (PA or 1,2-diacyl-sn-glycerol 3-phosphate). Phosphatidic acid is transported to the mitochondrial outer membrane. Once in, it gets transported into the mitochondrial inner membrane. The phosphatidic acid reacts with cytidine triphosphate through a phosphatidate cytidyltransferase resulting in the release of a CDP-diacylglycerol (CDP-DG). The resulting compound reacts with a glycerol 3-phosphate through a CDP-diacylglycerol-glycerol-3-phosphate 3-phosphatidyltransferase resulting in the release of cytidine monophosphate and phosphatidylglycerophosphate (PGP). PGP reacts with phosphatidylglycerophosphatase GEP4 resulting in the release of phosphatidylglycerol (PG). PG reacts with a CDP-DG through a cardiolipin synthase resulting in the release of CL and cytidine monophosphate. Cardiolipin remodelling begins with the removal of an acyl chain to form 1-monolysocardiolipin (1-MLCL) via the lipase Cld1p. This is followed by the enzyme Taz1p transferring an acyl chain from a phospholipid (e.g. phosphatidylcholine) to reform cardiolipin.

Reactions:
1. Hydrogen Ion + Glycerone phosphate + NADPH => NADP + Glycerol 3-phosphate
2. (2E)-Hexadecenoyl-CoA + Glycerol 3-phosphate => Coenzyme A + 1-palmitoylglycerol 3-phosphate; enzyme: Glycerol-3-phosphate O-acyltransferase (GPT2, SCT1)
3. Palmityl-CoA + 1-palmitoylglycerol 3-phosphate => Coenzyme A + PA(14:1(9Z)/15:1(11Z)); enzyme: oleoyl-CoA: lysophosphatidate acyltransferase (LOA1, ALE1, TGL4, SLC1, TGL5)
4. Transport: PA(14:1(9Z)/15:1(11Z)) [Mitochondrial Outer Membrane] => PA(14:1(9Z)/15:1(11Z)) [Inner Membrane]; transporter: Ups1/Mdm35p heterodimer (UPS1, MDM35)
5. Transport: PA(14:1(9Z)/15:1(11Z)) [Endoplasmic Reticulum] => PA(14:1(9Z)/15:1(11Z)) [Mitochondrial Outer Membrane]; transporter: ERMES COMPLEX (MMM1, MDM12, MDM10, MDM34)
6. Cytidine triphosphate + Hydrogen Ion + PA(14:1(9Z)/15:1(11Z)) => Pyrophosphate + CDP-DG(14:1(9Z)/15:1(11Z)); enzyme: Phosphatidate cytidylyltransferase (CDS1, TAM41); EC 2.7.7.41
7. Glycerol 3-phosphate + CDP-DG(14:1(9Z)/15:1(11Z)) => Cytidine monophosphate + PGP(16:0/16:0) + Hydrogen Ion; enzyme: CDP-diacylglycerol--glycerol-3-phosphate 3-phosphatidyltransferase (PGS1); EC 2.7.8.5
8. Water + PGP(16:0/16:0) => PG(16:0/16:0) + Phosphate; enzyme: Phosphatidylglycerophosphatase GEP4, mitochondrial (GEP4); EC 3.1.3.27
9. PG(16:0/16:0) + CDP-DG(18:1(11Z)/25:0) => Cytidine monophosphate + CL(14:1(9Z)/15:1(11Z)/18:1(11Z)/25:0) + Hydrogen Ion; enzyme: Cardiolipin synthase (CMP-forming) (CRD1); EC 2.7.8.41
10. CL(14:1(9Z)/15:1(11Z)/18:1(11Z)/25:0) => CL(14:1(9Z)/15:1(11Z)/18:1(11Z)/25:0) (the change is not specified)
11. CL(14:1(9Z)/15:1(11Z)/18:1(11Z)/25:0) => 1-MLCL(0:0/16:0/16:0/16:0); enzyme: lipase Cldp1 (CENPK1137D_3078)
12. 1-MLCL(0:0/16:0/16:0/16:0) => 2-MLCL(16:0/16:0/16:0/0:0)
13. 2-MLCL(16:0/16:0/16:0/0:0) => 2-MLCL(16:0/16:0/16:0/0:0) (the change is not specified)
14. 2-MLCL(16:0/16:0/16:0/0:0) => CL(14:1(9Z)/15:1(11Z)/18:1(11Z)/25:0); enzyme: transacylase Taz1p (CENPK1137D_1833)

Proteins:
Glycerol-3-phosphate O-acyltransferase 2 (GPT2, P36148); Glycerol-3-phosphate O-acyltransferase 1 (SCT1, P32784); acyl-CoA:lyso-phospholipid acyltransferase (ALE1, Q08548); Probable 1-acyl-sn-glycerol-3-phosphate acyltransferase (SLC1, P33333); Lipase 4 (TGL4, P36165); Lysophosphatidic acid:oleoyl-CoA acyltransferase 1 (LOA1, Q06508); Lipase 5 (TGL5, Q12043); CDP-diacylglycerol--glycerol-3-phosphate 3-phosphatidyltransferase (PGS1, P25578); Phosphatidate cytidylyltransferase, mitochondrial (TAM41, P53230); Phosphatidylglycerophosphatase GEP4, mitochondrial (GEP4, P38812); Protein UPS1, mitochondrial (UPS1, Q05776); Mitochondrial distribution and morphology protein 34 (MDM34, P53083); Phosphatidate cytidylyltransferase (CDS1, P38221); Mitochondrial distribution and morphology protein 35 (MDM35, O60200); Maintenance of mitochondrial morphology protein 1 (MMM1, P41800); Mitochondrial distribution and morphology protein 10 (MDM10, P18409); Mitochondrial distribution and morphology protein 12 (MDM12, Q92328); Cardiolipin synthase (CMP-forming) (CRD1, Q07560); lipase Cldp1 (CENPK1137D_3078, N1P9W4); transacylase Taz1p (CENPK1137D_1833, N1NWI7)

Metabolites:
(2E)-Hexadecenoyl-CoA; 1-MLCL(0:0/16:0/16:0/16:0); 1-palmitoylglycerol 3-phosphate; 2-MLCL(16:0/16:0/16:0/0:0); CDP-DG(14:1(9Z)/15:1(11Z)); CDP-DG(18:1(11Z)/25:0); CL(14:1(9Z)/15:1(11Z)/18:1(11Z)/25:0); Coenzyme A; Cytidine monophosphate; Cytidine triphosphate; Glycerol 3-phosphate; Glycerone phosphate; Hydrogen Ion; NADP; NADPH; PA(14:1(9Z)/15:1(11Z)); PG(16:0/16:0); PGP(16:0/16:0); Palmityl-CoA; Phosphate; Pyrophosphate; Water

References:
PMID 8196651, PMID 7961476, PMID 15210723, PMID 7476212, PMID 8789261, PMID 9169874, PMID 11544256, PMID 8196765, PMID 24374639, PMID 7608137, PMID 1332308, PMID 8972579, PMID 8203164